Bacillus_subtilis_subsp._subtilis_str._168_SEED_model (yw595/SEED): Valine, leucine and isoleucine biosynthesis
Organism: Bacillus subtilis subsp. subtilis str. 168
10 reactions and 7 genes.
The model file names no subsystems; reactions are grouped by the subsystem or pathway that their identifiers have in BiGG, VMH, KEGG or MetaCyc, so a group may be only a fragment of its pathway.

1. 3-Carboxy-3-hydroxy-4-methylpentanoate 3-methyl-2-oxobutanoate-lyase, EC 4.1.3.12
   H2O + Acetyl-CoA + 3-Methyl-2-oxobutanoate → CoA + H+ + 2-Isopropylmalate  (cytosol)
   Genes: peg.2831

2. 2-Isopropylmalate hydro-lyase, EC 4.2.1.33
   2-Isopropylmalate ⇌ H2O + 2-Isopropylmaleate  (cytosol)
   Genes: (peg.2829) or (peg.2828)

3. 3-Isopropylmalate hydro-lyase, EC 4.2.1.33
   3-Isopropylmalate ⇌ H2O + 2-Isopropylmaleate  (cytosol)
   Genes: peg.2828 and peg.2829

4. (S)-2-Aceto-2-hydroxybutanoate:NADP+ oxidoreductase (isomerizing), EC 1.1.1.86
   2-Aceto-2-hydroxybutanoate ⇌ (R)-3-Hydroxy-3-methyl-2-oxopentanoate  (cytosol)
   Genes: peg.2832

5. (R)-2,3-Dihydroxy-3-methylpentanoate:NADP+ oxidoreductase, EC 1.1.1.86
   NADP + 2,3-Dihydroxy-3-methylvalerate ⇌ NADPH + H+ + (R)-3-Hydroxy-3-methyl-2-oxopentanoate  (cytosol)
   Genes: peg.2832

6. (R)-2,3-Dihydroxy-3-methylbutanoate:NADP+ oxidoreductase, EC 1.1.1.86
   NADP + 2,3-Dihydroxy-isovalerate ⇌ NADPH + H+ + 2-Oxo-3-hydroxyisovalerate  (cytosol)
   Genes: peg.2832

7. (R)-2,3-Dihydroxy-3-methylpentanoate hydro-lyase, EC 4.2.1.9
   2,3-Dihydroxy-3-methylvalerate → H2O + 3MOP  (cytosol)
   Genes: peg.2193

8. L-Isoleucine:NAD+ oxidoreductase(deaminating), EC 1.4.1.9
   NADH + NH3 + H+ + 3MOP → H2O + NAD + L-Isoleucine  (cytosol)
   Genes: peg.2412

9. 3-Isopropylmalate:NAD+ oxidoreductase, EC 1.1.1.85
   NAD + 3-Isopropylmalate ⇌ NADH + H+ + 2-isopropyl-3-oxosuccinate  (cytosol)
   Genes: peg.2830

10. 2-Oxo-4-methyl-3-carboxypentanoate decarboxylation
   H+ + 2-isopropyl-3-oxosuccinate → CO2 + 4MOP  (cytosol)
   Genes: none (spontaneous)